One subsystem of P3_C9 (Mvgnu/glyclact), a genome-scale metabolic model of an organism or community that the file does not name: 5 reactions and 5 genes.
The model file names no subsystems; reactions are grouped by the subsystem or pathway that their identifiers have in BiGG, VMH, KEGG or MetaCyc, so a group may be only a fragment of its pathway.

- L 4 Hydroxyglutamate semialdehyde + H2O + NAD+ <=> L erythro 4 Hydroxyglutamate + 2 H+ + NADH in the cytosol. 4HGLSD (EC 1.2.1.88), no gene assigned. Rhea 31243, 31244; KEGG R05051; MetaNetX MNXR95015.
- Dehydroglycine + H2O + H+ => Glyoxylate + Ammonium in the cytosol. Dehydroglycine Hydratase, spontaneous (no gene).
- Glyoxylate + H+ + NADH => Glycolate + NAD+ in the cytosol. Glycolate dehydrogenase (NAD) (EC 1.1.1.26, 1.1.1.29, 1.1.1.79), encoded by ANFKBPLA_00373 or ANFKBPLA_00717 or ANFKBPLA_01992 or ANFKBPLA_02942 or ANFKBPLA_02999. Rhea 18229, 18230; KEGG R00717; MetaNetX MNXR100331.
- Glyoxylate + H+ + NADPH => Glycolate + NADP+ in the cytosol. Glycolate dehydrogenase (NADP) (EC 1.1.1.79), encoded by ANFKBPLA_00373 or ANFKBPLA_02942 or ANFKBPLA_02999. Rhea 10992, 10993; KEGG R00465; MetaNetX MNXR100332.
- ATP + (R)-Glycerate => 3-Phospho-D-glycerate + ADP + H+ in the cytosol. Glycerate kinase (EC 2.7.1.31), no gene assigned. Rhea 23516, 23517; KEGG R01514; MetaNetX MNXR100328.

Genes: ANFKBPLA_00373, ANFKBPLA_00717, ANFKBPLA_01992, ANFKBPLA_02942, ANFKBPLA_02999

Subsystem: Glyoxylate Metabolism